A KEGG organism pathway
Organism: Oncorhynchus gorbuscha (pink salmon) (Eukaryotes > Animals > Fishes > other Teleostei) (part 8 of 13)
Genes are placed on KEGG's reference pathway by orthology. The organism may not use every step.

Further reactions
Phenylacetic acid <=> Phenylacetaldehyde. Phenylacetaldehyde + NADP+ + H2O <=> Phenylacetic acid + NADPH + H+ (R02537, EC 1.2.1.5). Catalysed by aldehyde dehydrogenase (NAD(P)+): 123998682, 124016019, aldh3b4.
3-Fumarylpyruvate <=> Fumarate + Pyruvate. 3-Fumarylpyruvate + H2O <=> Fumarate + Pyruvate (R01085, EC 3.7.1.5). Catalysed by acylpyruvate hydrolase: fahd1 (123998811).
Gentisate aldehyde <=> 2,5-Dihydroxybenzoate. 2,5-Dihydroxybenzoate + Hydrogen peroxide <=> Gentisate aldehyde + Oxygen + H2O (R02657, EC 1.2.3.1). Catalysed by aldehyde oxidase: 124008373, aox5.
L-Phenylalanine <=> Phenethylamine. L-Phenylalanine <=> Phenethylamine + CO2 (R00699, EC 4.1.1.28). Catalysed by aromatic-L-amino-acid/L-tryptophan decarboxylase: 123997861, 124006522.
L-Tyrosine + 3,4-Dihydroxy-L-phenylalanine <=> Dopaquinone. 3,4-Dihydroxy-L-phenylalanine + L-Tyrosine + Oxygen <=> Dopaquinone + 3,4-Dihydroxy-L-phenylalanine + H2O (R02078, EC 1.14.18.1). Catalysed by tyrosinase: tyr, 124013126, 124044371.
3-(4-Hydroxyphenyl)pyruvate <=> 2-Hydroxy-3-(4-hydroxyphenyl)propenoate (R03342, EC 5.3.2.1). Catalysed by phenylpyruvate tautomerase: 123994045, 124011266.
4-Hydroxyphenylacetaldehyde <=> 4-Hydroxyphenylacetate. 4-Hydroxyphenylacetaldehyde + NAD+ + H2O <=> 4-Hydroxyphenylacetate + NADH + H+ (R02695, EC 1.2.1.5). Catalysed by aldehyde dehydrogenase (NAD(P)+): 123998682, 124016019, aldh3b4.
4-Hydroxyphenylacetaldehyde <=> 4-Hydroxyphenylacetate. 4-Hydroxyphenylacetaldehyde + NADP+ + H2O <=> 4-Hydroxyphenylacetate + NADPH + H+ (R02697, EC 1.2.1.5). Catalysed by aldehyde dehydrogenase (NAD(P)+): 123998682, 124016019, aldh3b4.
Mandelonitrile <=> Prunasin. Prunasin + H2O <=> Mandelonitrile + D-Glucose (R02558, EC 3.2.1.21). Catalysed by beta-glucosidase: gba3 (124008383).
Prunasin <=> Amygdalin. Prunasin + D-Glucose <=> Amygdalin + H2O (R02985, EC 3.2.1.21). Catalysed by beta-glucosidase: gba3.
Quercetin <=> Isoquercitrin. Isoquercitrin + H2O <=> Quercetin + beta-D-Glucose (R13065, EC 3.2.1.21). Catalysed by beta-glucosidase: gba3.
4-Coumaryl alcohol <=> p-Hydroxyphenyl lignin (R04007, EC 1.11.1.7). Catalysed by peroxiredoxin 6: 124009568, 124037085, 124040655.
Coniferyl alcohol <=> Guaiacyl lignin (R02596, EC 1.11.1.7). Catalysed by peroxiredoxin 6: 124009568, 124037085, 124040655.
Sinapyl alcohol <=> Syringyl lignin (R03919, EC 1.11.1.7). Catalysed by peroxiredoxin 6: 124009568, 124037085, 124040655.
cis-Aconitate <=> Itaconate. cis-Aconitate <=> Itaconate + CO2 (R02243, EC 4.1.1.6). Catalysed by aconitate decarboxylase: 123992255.
Citrate <=> beta-Citryl-L-glutamate. ATP + Citrate + L-Glutamate <=> ADP + Orthophosphate + beta-Citryl-L-glutamate (R10677, EC 6.3.1.17). Catalysed by beta-citrylglutamate/N-acetylaspartylglutamate synthase: 124017459, 124031877.
3-Phospho-D-glyceroyl phosphate <=> 2,3-Bisphospho-D-glycerate (R01662, EC 5.4.2.4). Catalysed by bisphosphoglycerate/phosphoglycerate mutase: 124004499, bpgm.
2,3-Bisphospho-D-glycerate <=> 3-Phospho-D-glycerate. 2,3-Bisphospho-D-glycerate + Protein histidine <=> 3-Phospho-D-glycerate + Protein N(tau)-phospho-L-histidine (R01516, EC 5.4.2.11). Catalysed by bisphosphoglycerate/phosphoglycerate mutase: 124004499, bpgm.
2,3-Bisphospho-D-glycerate <=> 2-Phospho-D-glycerate. 2,3-Bisphospho-D-glycerate + H2O <=> 2-Phospho-D-glycerate + Orthophosphate (R09532, EC 3.1.3.80). Catalysed by multiple inositol-polyphosphate phosphatase / 2,3-bisphosphoglycerate 3-phosphatase: 124040037, 124041254, minpp1b (124048157).
D-Ribulose 5-phosphate <=> D-Ribulose. ATP + D-Ribulose <=> ADP + D-Ribulose 5-phosphate (R01526, EC 2.7.1.47). Catalysed by D-ribulokinase: fggy (124009567).
GTP <=> GMP. GTP + H2O <=> GMP + Diphosphate (R00426, EC 3.6.1.9). Catalysed by ectonucleotide pyrophosphatase/phosphodiesterase family member 1/3: enpp1, 123994859, 124012803.
GMP <=> GDP. GDP + H2O <=> GMP + Orthophosphate (R00328, EC 3.6.1.5, 3.6.1.6). Catalysed by apyrase: 123996322, 124003949, 124004671, entpd1, 124029701; ectonucleoside triphosphate diphosphohydrolase 5/6: 123990984, 123995296, 124002295, 124038192, entpd5a (124045270); soluble calcium-activated nucleotidase 1: 124020825, 124026058; ectonucleoside triphosphate diphosphohydrolase 4: 124034342, 124034915.
GDP <=> GTP. GTP + H2O <=> GDP + Orthophosphate (R00335, EC 3.6.1.5). Catalysed by apyrase: 123996322, 124003949, 124004671, entpd1, 124029701.
Guanosine 3'-diphosphate 5'-triphosphate <=> Guanosine 3',5'-bis(diphosphate). Guanosine 3'-diphosphate 5'-triphosphate + H2O <=> Guanosine 3',5'-bis(diphosphate) + Orthophosphate (R03409, EC 3.6.1.11). Catalysed by exopolyphosphatase: 124028307, 124043489.
GDP <=> GTP. GTP + Pyruvate <=> GDP + Phosphoenolpyruvate (R00430, EC 2.7.1.40). Catalysed by pyruvate kinase: 124006196, 124033797, pkma.
GTP <=> 3',5'-Cyclic GMP. GTP <=> 3',5'-Cyclic GMP + Diphosphate (R00434, EC 4.6.1.1, 4.6.1.2). Catalysed by guanylate cyclase, other: 124018387; adenylate cyclase 1: adcy1a (123997178), 124010162, 124041773; adenylate cyclase 2: 124027005, adcy2b (124043321); adenylate cyclase 3: 123995167, 123997492, 124005714; adenylate cyclase 5: 124017844, adcy5 (124043989); adenylate cyclase 6: adcy6a (124031731), 124032309, 124046119; adenylate cyclase 7: 124033586, 124035566; adenylate cyclase 8: adcy8 (124009784), si:ch211-132f19.7 (124045363); adenylate cyclase 9: 123999196, adcy9a (124016520); adenylate cyclase 10: 124008772; guanylate cyclase soluble subunit alpha: 123992555, 124001890, 124004703, 124013262; guanylate cyclase soluble subunit beta: 124001736, 124006412, gucy1b2 (124010715), gucy1b1 (124012728); heat-stable enterotoxin receptor: 124000310, 124016063, 124038528, 124040155; guanylate cyclase 2D/E: 123998652, 124009850; guanylate cyclase 2F: 123992613, 124004631, 124006797, gc2 (124008787); atrial natriuretic peptide receptor 1: 123997817, 124005504, 124013123, 124043472; atrial natriuretic peptide receptor 2: 123994957, 124007128, 124008824, 124048988; guanylate cyclase 2G: gucy2g (124047640).
3',5'-Cyclic GMP <=> GMP. 3',5'-Cyclic GMP + H2O <=> GMP (R01234, EC 3.1.4.17, 3.1.4.35). Catalysed by rod cGMP-specific 3',5'-cyclic phosphodiesterase subunit alpha: 124010430; dual 3',5'-cyclic-AMP and -GMP phosphodiesterase 11: 124028299; high affinity cGMP-specific 3',5'-cyclic phosphodiesterase 9: 123992327, pde9ab (123994882), 124005868, si:dkey-219c10.4 (124042938), 124043458, 124044265; cGMP-specific 3',5'-cyclic phosphodiesterase: pde5ab (124008071), 124013867; cAMP and cAMP-inhibited cGMP 3',5'-cyclic phosphodiesterase 10: 124039064; cGMP-inhibited 3',5'-cyclic phosphodiesterase A: pde3a (123994620).
Xanthosine 5'-phosphate <=> Xanthosine. Xanthosine 5'-phosphate + H2O <=> Xanthosine + Orthophosphate (R02719, EC 3.1.3.5). Catalysed by 5'-nucleotidase: 123990911, 123995373, 124002313, 124003205, 124007111, 124009754, 124012283, 124015450, 124034943, nt5c2a, 124045242, 124048217, 124048861; 5'-nucleotidase: 123990639, nt5e, 124001911.
Xanthosine <=> Xanthine. Xanthosine + Orthophosphate <=> Xanthine + alpha-D-Ribose 1-phosphate (R02297, EC 2.4.2.1). Catalysed by purine-nucleoside phosphorylase: pnp4a, 124014340.
1,7-Dimethylxanthine <=> 5-Acetylamino-6-formylamino-3-methyluracil (R07940, EC 2.3.1.5). Catalysed by arylamine N-acetyltransferase: 124033090.
1,7-Dimethylxanthine <=> 1,7-Dimethyluric acid. 1,7-Dimethylxanthine + Oxygen + H2O <=> 1,7-Dimethyluric acid + Hydrogen peroxide (R07977, EC 1.17.3.2). Catalysed by xanthine dehydrogenase/oxidase: xdh.
dGTP <=> dGMP. dGTP + H2O <=> dGMP + Diphosphate (R01855, EC 3.6.1.-). Catalysed by XTP/dITP diphosphohydrolase: itpa (124037087).
Deoxyguanosine <=> dGMP. ATP + Deoxyguanosine <=> ADP + dGMP (R01967, EC 2.7.1.113). Catalysed by deoxycitidine/deoxyadenosine/deoxyguanosine kinase: zgc:110540 (124014515), dck (124047935); deoxyguanosine kinase: dguok (124036357).
Deoxyguanosine <=> dGMP. dGMP + H2O <=> Deoxyguanosine + Orthophosphate (R01968, EC 3.1.3.5, 3.1.3.89). Catalysed by 5'-nucleotidase: 123990911, 123995373, 124002313, 124003205, 124007111, 124009754, 124012283, 124015450, 124034943, nt5c2a, 124045242, 124048217, 124048861; 5'-deoxynucleotidase: hddc2 (123995053); 5'-nucleotidase: 123990639, nt5e, 124001911.
Deoxyguanosine <=> Guanine. Deoxyguanosine + Orthophosphate <=> Guanine + 2-Deoxy-D-ribose 1-phosphate (R01969, EC 2.4.2.1). Catalysed by purine-nucleoside phosphorylase: pnp4a, 124014340.
Tetrahydrofolate <=> Folinic acid. Folinic acid + L-Glutamate <=> Tetrahydrofolate + N-Formyl-L-glutamate (R03189, EC 2.1.2.5). Catalysed by glutamate formiminotransferase / formiminotetrahydrofolate cyclodeaminase: 124008890, ftcd.
Folinic acid <=> 5,10-Methenyltetrahydrofolate. ATP + Folinic acid + H+ <=> ADP + Orthophosphate + 5,10-Methenyltetrahydrofolate (R02301, EC 6.3.3.2). Catalysed by 5-formyltetrahydrofolate cyclo-ligase: mthfs (124035513).
5,10-Methenyltetrahydrofolate <=> 5-Formiminotetrahydrofolate. 5-Formiminotetrahydrofolate + H+ <=> 5,10-Methenyltetrahydrofolate + Ammonia (R02302, EC 4.3.1.4). Catalysed by glutamate formiminotransferase / formiminotetrahydrofolate cyclodeaminase: 124008890, ftcd.
Tetrahydrofolate <=> 10-Formyltetrahydrofolate. L-Methionyl-tRNA + 10-Formyltetrahydrofolate <=> Tetrahydrofolate + N-Formylmethionyl-tRNA (R03940, EC 2.1.2.9). Catalysed by methionyl-tRNA formyltransferase: mtfmt (124018890).
Tetrahydrofolate <=> 5,10-Methenyltetrahydrofolate. 5'-Phosphoribosylglycinamide + 5,10-Methenyltetrahydrofolate + H2O <=> 5'-Phosphoribosyl-N-formylglycinamide + Tetrahydrofolate (R04326, EC 2.1.2.2). Catalysed by phosphoribosylamine--glycine ligase / phosphoribosylglycinamide formyltransferase / phosphoribosylformylglycinamidine cyclo-ligase: gart.
L-Methionine <=> 4-Methylthio-2-oxobutanoic acid. L-Methionine + H2O + Oxygen <=> 4-Methylthio-2-oxobutanoic acid + Ammonia + Hydrogen peroxide (R00648, EC 1.4.3.2). Catalysed by L-amino-acid oxidase: 123993959, 124004792.
Methanethiol <=> Hydrogen sulfide. Methanethiol + Oxygen + H2O <=> Hydrogen sulfide + Formaldehyde + Hydrogen peroxide (R01851, EC 1.8.3.4). Catalysed by methanethiol oxidase: selenbp1 (124005758).
Thiosulfate <=> Sulfite. Thiosulfate + Cyanide ion <=> Sulfite + Thiocyanate (R01931, EC 2.8.1.1). Catalysed by thiosulfate/3-mercaptopyruvate sulfurtransferase: 123999613, 123999714, 124002786, 124002787.
ADP <=> AMP. ADP + H2O <=> AMP + Orthophosphate (R00122, EC 3.6.1.5). Catalysed by apyrase: 123996322, 124003949, 124004671, entpd1, 124029701.
AMP <=> Adenosine. ATP + Adenosine <=> ADP + AMP (R00185, EC 2.7.1.20). Catalysed by adenosine kinase: 124048076.
Adenosine <=> Adenine. Adenosine + Orthophosphate <=> Adenine + alpha-D-Ribose 1-phosphate (R01561, EC 2.4.2.1). Catalysed by purine-nucleoside phosphorylase: pnp4a, 124014340; purine-nucleoside/S-methyl-5'-thioadenosine phosphorylase / adenosine deaminase: lacc1.
AMP <=> Adenine. AMP + Diphosphate <=> Adenine + 5-Phospho-alpha-D-ribose 1-diphosphate (R00190, EC 2.4.2.7). Catalysed by adenine phosphoribosyltransferase: 124035822.
P1,P4-Bis(5'-adenosyl)tetraphosphate <=> ATP. P1,P4-Bis(5'-adenosyl)tetraphosphate + H2O <=> ATP + AMP (R00184, EC 3.6.1.17). Catalysed by bis(5'-nucleosidyl)-tetraphosphatase: nudt2 (124027662).
ATP <=> AMP. ATP + H2O <=> AMP + Diphosphate (R00087, EC 3.6.1.9). Catalysed by ectonucleotide pyrophosphatase/phosphodiesterase family member 1/3: enpp1, 123994859, 124012803.
ATP <=> 3',5'-Cyclic AMP. ATP <=> 3',5'-Cyclic AMP + Diphosphate (R00089, EC 4.6.1.1). Catalysed by adenylate cyclase 1: adcy1a, 124010162, 124041773; adenylate cyclase 2: 124027005, adcy2b; adenylate cyclase 3: 123995167, 123997492, 124005714; adenylate cyclase 5: 124017844, adcy5; adenylate cyclase 6: adcy6a, 124032309, 124046119; adenylate cyclase 7: 124033586, 124035566; adenylate cyclase 8: adcy8, si:ch211-132f19.7; adenylate cyclase 9: 123999196, adcy9a; adenylate cyclase 10: 124008772.
3',5'-Cyclic AMP <=> AMP. 3',5'-Cyclic AMP + H2O <=> AMP (R00191, EC 3.1.4.17, 3.1.4.53). Catalysed by cAMP-specific phosphodiesterase 4: pde4ba (123996661), 123998083, 124010099, 124010232, 124017789; dual 3',5'-cyclic-AMP and -GMP phosphodiesterase 11: 124028299; high affinity cAMP-specific 3',5'-cyclic phosphodiesterase 7: 123991325; high affinity cAMP-specific and IBMX-insensitive 3',5'-cyclic phosphodiesterase 8: pde8b (124007208), 124049083; cAMP and cAMP-inhibited cGMP 3',5'-cyclic phosphodiesterase 10: 124039064; cGMP-inhibited 3',5'-cyclic phosphodiesterase A: pde3a.
dATP <=> dADP. dATP + Pyruvate <=> dADP + Phosphoenolpyruvate (R01138, EC 2.7.1.40). Catalysed by pyruvate kinase: 124006196, 124033797, pkma.
dADP <=> dAMP. ATP + dAMP <=> ADP + dADP (R01547, EC 2.7.4.3). Catalysed by adenylate kinase: ak8, 124043607, 124048939; adenylate kinase: ak6; adenylate/nucleoside-diphosphate kinase: ak9.
dAMP <=> Deoxyadenosine. dAMP + H2O <=> Deoxyadenosine + Orthophosphate (R02088, EC 3.1.3.5, 3.1.3.89). Catalysed by 5'-nucleotidase: 123990911, 123995373, 124002313, 124003205, 124007111, 124009754, 124012283, 124015450, 124034943, nt5c2a, 124045242, 124048217, 124048861; 5'-deoxynucleotidase: hddc2; 5'-nucleotidase: 123990639, nt5e, 124001911.
Deoxyadenosine <=> Deoxyinosine. Deoxyadenosine + H2O <=> Deoxyinosine + Ammonia (R02556, EC 3.5.4.4). Catalysed by adenosine deaminase CECR1: ada2b, 124034500.
Deoxyadenosine <=> Adenine. Deoxyadenosine + Orthophosphate <=> Adenine + 2-Deoxy-D-ribose 1-phosphate (R02557, EC 2.4.2.1). Catalysed by purine-nucleoside phosphorylase: pnp4a, 124014340.
dAMP <=> Deoxyadenosine. ATP + Deoxyadenosine <=> ADP + dAMP (R02089, EC 2.7.1.76). Catalysed by deoxycitidine/deoxyadenosine/deoxyguanosine kinase: zgc:110540, dck.
Sulfite <=> Sulfate. Sulfite + Oxygen + H2O <=> Sulfate + Hydrogen peroxide (R00533, EC 1.8.3.1). Catalysed by sulfite oxidase: suox (124031202).
Hydrogen sulfide <=> S-Sulfanylglutathione. Hydrogen sulfide + Glutathione + Quinone <=> S-Sulfanylglutathione + Hydroquinone (R11929, EC 1.8.5.8). Catalysed by eukaryotic sulfide quinone oxidoreductase: 124031848, 124037502.
S-Sulfanylglutathione <=> Sulfite. S-Sulfanylglutathione + Oxygen + H2O <=> Glutathione + Sulfite (R08678, EC 1.13.11.18). Catalysed by sulfur dioxygenase: 123996604, 124005505.
Cob(I)yrinate a,c diamide <=> Adenosyl cobyrinate a,c diamide. Cob(I)yrinate a,c diamide + ATP <=> Adenosyl cobyrinate a,c diamide + Triphosphate (R05220, EC 2.5.1.17). Catalysed by cob(I)alamin adenosyltransferase: mmab.
1-(5'-Phosphoribosyl)-5-amino-4-imidazolecarboxamide <=> 5-Amino-4-imidazolecarboxyamide. 1-(5'-Phosphoribosyl)-5-amino-4-imidazolecarboxamide + Diphosphate <=> 5-Amino-4-imidazolecarboxyamide + 5-Phospho-alpha-D-ribose 1-diphosphate (R04378, EC 2.4.2.7). Catalysed by adenine phosphoribosyltransferase: 124035822.
Hypoxanthine <=> Deoxyinosine. Deoxyinosine + Orthophosphate <=> Hypoxanthine + 2-Deoxy-D-ribose 1-phosphate (R02748, EC 2.4.2.1). Catalysed by purine-nucleoside phosphorylase: pnp4a, 124014340.
Dimethylallyl diphosphate <=> tRNA containing 6-isopentenyladenosine. Dimethylallyl diphosphate + tRNA adenine <=> Diphosphate + tRNA containing 6-isopentenyladenosine (R01122, EC 2.5.1.75). Catalysed by tRNA dimethylallyltransferase: trit1 (124013328).
3-Methyl-2-oxobutanoic acid <=> [Dihydrolipoyllysine-residue (2-methylpropanoyl)transferase] S-(2-methylpropanoyl)dihydrolipoyllysine. 3-Methyl-2-oxobutanoic acid + Enzyme N6-(lipoyl)lysine <=> [Dihydrolipoyllysine-residue (2-methylpropanoyl)transferase] S-(2-methylpropanoyl)dihydrolipoyllysine + CO2 (R01701, EC 1.2.4.4). Catalysed by 2-oxoisovalerate dehydrogenase E1 component subunit alpha: bckdha; 2-oxoisovalerate dehydrogenase E1 component subunit beta: 123997519, 124005866.
2-Oxobutanoate <=> 2-(alpha-Hydroxypropyl)thiamine diphosphate. 2-Oxobutanoate + Thiamin diphosphate <=> 2-(alpha-Hydroxypropyl)thiamine diphosphate + CO2 (R10996, EC 1.2.4.4). Catalysed by 2-oxoisovalerate dehydrogenase E1 component subunit alpha: bckdha; 2-oxoisovalerate dehydrogenase E1 component subunit beta: 123997519, 124005866.
2-(alpha-Hydroxypropyl)thiamine diphosphate <=> Enzyme N6-(S-propyldihydrolipoyl)lysine. 2-(alpha-Hydroxypropyl)thiamine diphosphate + Enzyme N6-(lipoyl)lysine <=> Enzyme N6-(S-propyldihydrolipoyl)lysine + Thiamin diphosphate (R10997, EC 1.2.4.4). Catalysed by 2-oxoisovalerate dehydrogenase E1 component subunit alpha: bckdha; 2-oxoisovalerate dehydrogenase E1 component subunit beta: 123997519, 124005866.
(S)-3-Methyl-2-oxopentanoic acid <=> [Dihydrolipoyllysine-residue (2-methylpropanoyl)transferase] S-(2-methylbutanoyl)dihydrolipoyllysine. (S)-3-Methyl-2-oxopentanoic acid + Enzyme N6-(lipoyl)lysine <=> [Dihydrolipoyllysine-residue (2-methylpropanoyl)transferase] S-(2-methylbutanoyl)dihydrolipoyllysine + CO2 (R04225, EC 1.2.4.4). Catalysed by 2-oxoisovalerate dehydrogenase E1 component subunit alpha: bckdha; 2-oxoisovalerate dehydrogenase E1 component subunit beta: 123997519, 124005866.
(S)-2-Methylbutanoyl-CoA <=> [Dihydrolipoyllysine-residue (2-methylpropanoyl)transferase] S-(2-methylbutanoyl)dihydrolipoyllysine. (S)-2-Methylbutanoyl-CoA + Enzyme N6-(dihydrolipoyl)lysine <=> CoA + [Dihydrolipoyllysine-residue (2-methylpropanoyl)transferase] S-(2-methylbutanoyl)dihydrolipoyllysine (R03174, EC 2.3.1.168). Catalysed by 2-oxoisovalerate dehydrogenase E2 component (dihydrolipoyl transacylase): 123991354, 123997358.
alpha-D-Glucose <=> D-Fructose (R00878, EC 5.3.1.5). Catalysed by xylose isomerase: 123997900.
D-Fructose <=> D-Fructose 6-phosphate. ATP + D-Fructose <=> ADP + D-Fructose 6-phosphate (R00760, EC 2.7.1.1). Catalysed by hexokinase: 124002487, 124034167, hk1, hkdc1, 124040370.
D-Fructose <=> D-Fructose 1-phosphate. ATP + D-Fructose <=> ADP + D-Fructose 1-phosphate (R00866, EC 2.7.1.3). Catalysed by ketohexokinase: khk (124001486).
D-Fructose 1-phosphate <=> Glycerone phosphate. D-Fructose 1-phosphate <=> Glycerone phosphate + D-Glyceraldehyde (R02568, EC 4.1.2.13). Catalysed by fructose-bisphosphate aldolase, class I: 123992740, 123993273, aldoaa, 124005671, aldocb, 124011228, 124037943, 124039924, 124048525.
alpha-D-Glucose <=> beta-D-Glucose (R01602, EC 5.1.3.3). Catalysed by aldose 1-epimerase: galm.
beta-D-Glucose <=> beta-D-Glucose 6-phosphate. ATP + beta-D-Glucose <=> ADP + beta-D-Glucose 6-phosphate (R01600, EC 2.7.1.1, 2.7.1.2). Catalysed by hexokinase: 124002487, 124034167, hk1, hkdc1, 124040370; glucokinase: 124034107, 124036534.
beta-D-Glucose <=> beta-D-Glucose 6-phosphate. beta-D-Glucose + ADP <=> beta-D-Glucose 6-phosphate + AMP (R09086, EC 2.7.1.147). Catalysed by ADP-dependent glucokinase: 124001814, adpgk, 124046312.
alpha-D-Glucose <=> Dextrin. Dextrin + H2O <=> D-Glucose + Dextrin (R01791, EC 3.2.1.3). Catalysed by maltase-glucoamylase: si (124004852).
alpha-D-Glucose 6-phosphate <=> alpha-D-Glucose. alpha-D-Glucose 6-phosphate + H2O <=> alpha-D-Glucose + Orthophosphate (R01788, EC 3.1.3.9). Catalysed by glucose-6-phosphatase: 123999065, 124015858, 124039963, 124039965, g6pc3 (124040238), 124043846, 124048236.
(Man)1 (Ser/Thr)1 <=> (GlcNAc)1 (Man)1 (Ser/Thr)1. UDP-N-acetyl-D-glucosamine + G13027 <=> UDP + G13026 (R07619, EC 2.4.1.-). Catalysed by beta-1,2-N-acetylglucosaminyltransferase: pomgnt1 (124038010).
(GlcNAc)1 (Man)1 (Ser/Thr)1 <=> (GlcNAc)2 (Man)1 (Ser/Thr)1. UDP-N-acetyl-D-glucosamine + G13026 <=> UDP + G13028 (R07621, EC 2.4.1.-). Catalysed by mannosyl alpha-1,6-glycoprotein beta-1,6-N-acetyl-glucosaminyltransferase, isozyme B: 124000821, 124004050, 124016156.
CTP <=> CMP. CTP + H2O <=> CMP + Diphosphate (R00515, EC 3.6.1.9, 3.6.1.-). Catalysed by ectonucleotide pyrophosphatase/phosphodiesterase family member 1/3: enpp1, 123994859, 124012803; putative bifunctional nucleoside triphosphate pyrophosphatase / methyltransferase: asmtl (124043742).
CMP <=> Cytidine. CMP + H2O <=> Cytidine + Orthophosphate (R00511, EC 3.1.3.5, 3.1.3.91). Catalysed by 5'-nucleotidase: 123990911, 123995373, 124002313, 124003205, 124007111, 124009754, 124012283, 124015450, 124034943, nt5c2a, 124045242, 124048217, 124048861; 5'-nucleotidase: 123990639, nt5e, 124001911; 7-methylguanosine nucleotidase: 123997779, 124005916, 124015970, 124043014.
Cytidine <=> Uridine. Cytidine + H2O <=> Uridine + Ammonia (R01878, EC 3.5.4.5). Catalysed by cytidine deaminase: 124014326, 124022837, 124031638, 124045999.
Malonate <=> Malonyl-CoA. ATP + Malonate + CoA <=> AMP + Diphosphate + Malonyl-CoA (R12300, EC 6.2.1.76, 6.2.1.-). Catalysed by malonyl-CoA/methylmalonyl-CoA synthetase: 124033831, 124035813.
Uracil <=> Pseudouridine 5'-phosphate. Uracil + D-Ribose 5-phosphate <=> Pseudouridine 5'-phosphate + H2O (R01055, EC 4.2.1.70). Catalysed by pseudouridylate synthase / pseudouridine kinase: zgc:136858 (124032784).
CMP <=> Cytidine. ATP + Cytidine <=> ADP + CMP (R00513, EC 2.7.1.48). Catalysed by uridine kinase: si:ch211-243j20.2 (123995124), uck2a (123996685), uck2b (124009517), 124016616, 124032119, 124038049, uckl1b (124045606), uck1 (124047948).
CMP <=> Cytidine. UTP + Cytidine <=> UDP + CMP (R00516). Catalysed by uridine kinase: si:ch211-243j20.2, uck2a, uck2b, 124016616, 124032119, 124038049, uckl1b, uck1.
CMP <=> Cytidine. GTP + Cytidine <=> GDP + CMP (R00517, EC 2.7.1.48). Catalysed by uridine kinase: si:ch211-243j20.2, uck2a, uck2b, 124016616, 124032119, 124038049, uckl1b, uck1.
CMP <=> Cytidine. dATP + Cytidine <=> dADP + CMP (R01548). Catalysed by uridine kinase: si:ch211-243j20.2, uck2a, uck2b, 124016616, 124032119, 124038049, uckl1b, uck1.
CMP <=> Cytidine. dGTP + Cytidine <=> dGDP + CMP (R02091). Catalysed by uridine kinase: si:ch211-243j20.2, uck2a, uck2b, 124016616, 124032119, 124038049, uckl1b, uck1.
CMP <=> Cytidine. dCTP + Cytidine <=> dCDP + CMP (R02371). Catalysed by uridine kinase: si:ch211-243j20.2, uck2a, uck2b, 124016616, 124032119, 124038049, uckl1b, uck1.
CMP <=> Cytidine. dUTP + Cytidine <=> dUDP + CMP (R02372). Catalysed by uridine kinase: si:ch211-243j20.2, uck2a, uck2b, 124016616, 124032119, 124038049, uckl1b, uck1.
CTP <=> CDP. CTP + H2O <=> CDP + Orthophosphate (R00569, EC 3.6.1.5). Catalysed by apyrase: 123996322, 124003949, 124004671, entpd1, 124029701.
CDP <=> CMP. ATP + CMP <=> ADP + CDP (R00512, EC 2.7.4.14). Catalysed by UMP-CMP kinase: 124009321; UMP-CMP kinase 2, mitochondrial: cmpk2.
CDP <=> CMP. CDP + H2O <=> CMP + Orthophosphate (R00514, EC 3.6.1.5). Catalysed by apyrase: 123996322, 124003949, 124004671, entpd1, 124029701.
dCTP <=> dCMP. dCTP + H2O <=> dCMP + Diphosphate (R01668, EC 3.6.1.12). Catalysed by dCTP diphosphatase: 124001146, 124013366.
UTP <=> UDP. UTP + H2O <=> UDP + Orthophosphate (R00159, EC 3.6.1.5). Catalysed by apyrase: 123996322, 124003949, 124004671, entpd1, 124029701.
dUDP <=> dUMP. ATP + dUMP <=> ADP + dUDP (R02098, EC 2.7.4.9). Catalysed by dTMP kinase: dtymk.
dUMP <=> dCMP. dCMP + H2O <=> dUMP + Ammonia (R01663, EC 3.5.4.12). Catalysed by dCMP deaminase: dctd (124013217), 124017143.
D-Proline <=> 1-Pyrroline-2-carboxylate. D-Proline + Oxygen <=> 1-Pyrroline-2-carboxylate + Hydrogen peroxide (R02894, EC 1.4.3.3). Catalysed by D-amino-acid oxidase: dao.2.
Cadaverine <=> 5-Aminopentanal. Cadaverine + H2O + Oxygen <=> 5-Aminopentanal + Ammonia + Hydrogen peroxide (R06740, EC 1.4.3.21). Catalysed by primary-amine oxidase: 124000566, 124015757.
(S)-2,3,4,5-Tetrahydropyridine-2-carboxylate <=> L-Pipecolate. L-Pipecolate + Oxygen <=> (S)-2,3,4,5-Tetrahydropyridine-2-carboxylate + Hydrogen peroxide (R02204, EC 1.5.3.7). Catalysed by sarcosine oxidase / L-pipecolate oxidase: 123992262, pipox.
D-Serine <=> Pyruvate. D-Serine <=> Pyruvate + Ammonia (R00221, EC 4.3.1.18). Catalysed by D-serine ammonia-lyase: 124010090, 124029826.
L-Serine <=> Dehydroalanine. L-Serine <=> Dehydroalanine + H2O (R00590, EC 4.3.1.17). Catalysed by L-serine/L-threonine ammonia-lyase: sdsl, 124036316, 124036318.
L-Serine <=> L-Cysteine. L-Serine + Hydrogen sulfide <=> L-Cysteine + H2O (R00891, EC 4.2.1.22). Catalysed by cystathionine beta-synthase: cbsa.
L-Serine <=> 5,10-Methylenetetrahydromethanopterin. L-Serine + 5,6,7,8-Tetrahydromethanopterin <=> 5,10-Methylenetetrahydromethanopterin + Glycine + H2O (R09099, EC 2.1.2.1). Catalysed by glycine hydroxymethyltransferase: shmt2, 124021632.
UDP-N-acetyl-alpha-D-glucosamine <=> Chitin. UDP-N-acetyl-alpha-D-glucosamine + Chitin <=> UDP + Chitin (R02335, EC 2.4.1.16). Catalysed by chitin synthase: 124038422, 124040369, 124044372.
Chitin <=> N-Acetyl-D-glucosamine. Chitin + H2O <=> N-Acetyl-D-glucosamine + Chitin (R01206, EC 3.2.1.14). Catalysed by chitinase: 124003018, 124003461, 124003587, 124003608, 124004272, 124008747, chia.1 (124019069), 124029121, 124032029, 124045899.
N-Acetyl-D-glucosamine <=> N-Acetyl-D-mannosamine (R01207, EC 5.1.3.8). Catalysed by N-acylglucosamine 2-epimerase: 124046154.
Chitin <=> Chitobiose. Chitin + H2O <=> Chitobiose + Chitin (R02334, EC 3.2.1.14). Catalysed by chitinase: 124003018, 124003461, 124003587, 124003608, 124004272, 124008747, chia.1, 124029121, 124032029, 124045899.
Chitobiose <=> N-Acetyl-D-glucosamine. Chitobiose + H2O <=> 2 N-Acetyl-D-glucosamine (R00022, EC 3.2.1.52). Catalysed by hexosaminidase: 123989307, hexb, hexa.
Uroporphyrinogen I <=> Coproporphyrinogen I. Uroporphyrinogen I <=> Coproporphyrinogen I + 4 CO2 (R04972, EC 4.1.1.37). Catalysed by uroporphyrinogen decarboxylase: 124009621, urod.
Heme <=> Biliverdin. Heme + 3 [Reduced NADPH---hemoprotein reductase] + 3 Oxygen <=> Biliverdin + CO + Fe2+ + 3 [Oxidized NADPH---hemoprotein reductase] + 3 H2O (R00311, EC 1.14.14.18). Catalysed by heme oxygenase 1: 124015493, 124015592; heme oxygenase 2: hmox2b (124000693).
Heme <=> Cytochrome c. Cytochrome c <=> Apocytochrome c + Heme (R02480, EC 4.4.1.17). Catalysed by cytochrome c heme-lyase: 123990208, 124040968.
Heme <=> Heme O. Heme + H2O + trans,trans-Farnesyl diphosphate <=> Heme O + Diphosphate (R07411, EC 2.5.1.141). Catalysed by heme o synthase: cox10 (124040232).
Heme O <=> Heme A. Heme O + H2O + 2 Acceptor <=> Heme A + 2 Reduced acceptor (R07412, EC 1.17.99.9). Catalysed by heme a synthase: cox15 (124038097).
Hydroxyproline <=> L-1-Pyrroline-3-hydroxy-5-carboxylate. Hydroxyproline + Quinone <=> L-1-Pyrroline-3-hydroxy-5-carboxylate + Hydroquinone (R03295, EC 1.5.5.3). Catalysed by hydroxyproline dehydrogenase: prodh2 (124039926).
alpha-D-Ribose 1-phosphate <=> D-Ribose 5-phosphate (R01057, EC 5.4.2.2, 5.4.2.7). Catalysed by phosphoglucomutase: pgm1, 124009882, 124038024; phosphoglucomutase / phosphopentomutase: 124028730.
UMP <=> UTP. UTP + H2O <=> UMP + Diphosphate (R00662, EC 3.6.1.9, 3.6.1.-). Catalysed by ectonucleotide pyrophosphatase/phosphodiesterase family member 1/3: enpp1, 123994859, 124012803; putative bifunctional nucleoside triphosphate pyrophosphatase / methyltransferase: asmtl.
UMP <=> Uridine. UMP + H2O <=> Uridine + Orthophosphate (R00963, EC 3.1.3.5). Catalysed by 5'-nucleotidase: 123990911, 123995373, 124002313, 124003205, 124007111, 124009754, 124012283, 124015450, 124034943, nt5c2a, 124045242, 124048217, 124048861; 5'-nucleotidase: 123990639, nt5e, 124001911.
UMP <=> Uridine. UTP + Uridine <=> UDP + UMP (R00967). Catalysed by uridine kinase: si:ch211-243j20.2, uck2a, uck2b, 124016616, 124032119, 124038049, uckl1b, uck1.
UMP <=> Uridine. GTP + Uridine <=> GDP + UMP (R00968, EC 2.7.1.48). Catalysed by uridine kinase: si:ch211-243j20.2, uck2a, uck2b, 124016616, 124032119, 124038049, uckl1b, uck1.
UMP <=> Uridine. ITP + Uridine <=> IDP + UMP (R00970). Catalysed by uridine kinase: si:ch211-243j20.2, uck2a, uck2b, 124016616, 124032119, 124038049, uckl1b, uck1.
UMP <=> Uridine. dGTP + Uridine <=> dGDP + UMP (R01880). Catalysed by uridine kinase: si:ch211-243j20.2, uck2a, uck2b, 124016616, 124032119, 124038049, uckl1b, uck1.
UMP <=> Uridine. dTTP + Uridine <=> dTDP + UMP (R02097). Catalysed by uridine kinase: si:ch211-243j20.2, uck2a, uck2b, 124016616, 124032119, 124038049, uckl1b, uck1.
UMP <=> Uridine. dCTP + Uridine <=> dCDP + UMP (R02327). Catalysed by uridine kinase: si:ch211-243j20.2, uck2a, uck2b, 124016616, 124032119, 124038049, uckl1b, uck1.
UMP <=> Uridine. dUTP + Uridine <=> dUDP + UMP (R02332). Catalysed by uridine kinase: si:ch211-243j20.2, uck2a, uck2b, 124016616, 124032119, 124038049, uckl1b, uck1.
Riboflavin <=> FMN. FMN + H2O <=> Riboflavin + Orthophosphate (R00548, EC 3.1.3.2). Catalysed by tartrate-resistant acid phosphatase type 5: acp5a (124004012), 124039457; low molecular weight phosphotyrosine protein phosphatase: acp1; lysosomal acid phosphatase: 124033925, 124035895.

The pathway described above: Metabolic pathways - Oncorhynchus gorbuscha (pink salmon)
KEGG pathway ogo01100
